# Biosynthesis of nucleotide sugars - Mesorhizobium opportunistum
KEGG pathway mop01250
Organism: Mesorhizobium opportunistum (Prokaryotes > Bacteria > Alphaproteobacteria > Mesorhizobium)
The steps and any description are KEGG's general ones. This genome's genes are matched to them by orthology.
Class: Pathway map

[UDP-MurNAc biosynthesis, Fru-6P => UDP-MurNAc (module M00995, complete in this genome)]
Step 1: D-Fructose 6-phosphate => D-Glucosamine 6-phosphate. L-Glutamine + D-Fructose 6-phosphate <=> L-Glutamate + D-Glucosamine 6-phosphate (R00768, EC 2.6.1.16). Catalysed by glutamine---fructose-6-phosphate transaminase (isomerizing): Mesop_0728, Mesop_4114, Mesop_6106.
Step 2: D-Glucosamine 6-phosphate => alpha-D-Glucosamine 1-phosphate. alpha-D-Glucosamine 1-phosphate <=> D-Glucosamine 6-phosphate (R02060, EC 5.4.2.10). Catalysed by phosphoglucosamine mutase: Mesop_1327.
Step 3: alpha-D-Glucosamine 1-phosphate => N-Acetyl-alpha-D-glucosamine 1-phosphate. Acetyl-CoA + alpha-D-Glucosamine 1-phosphate <=> CoA + N-Acetyl-alpha-D-glucosamine 1-phosphate (R05332, EC 2.3.1.157). Catalysed by bifunctional UDP-N-acetylglucosamine pyrophosphorylase / glucosamine-1-phosphate N-acetyltransferase: Mesop_4113.
Step 4: N-Acetyl-alpha-D-glucosamine 1-phosphate => UDP-N-acetyl-alpha-D-glucosamine. UTP + N-Acetyl-alpha-D-glucosamine 1-phosphate <=> Diphosphate + UDP-N-acetyl-alpha-D-glucosamine (R00416, EC 2.7.7.23). Catalysed by bifunctional UDP-N-acetylglucosamine pyrophosphorylase / glucosamine-1-phosphate N-acetyltransferase: Mesop_4113.
Step 5: UDP-N-acetyl-alpha-D-glucosamine => UDP-N-acetyl-3-(1-carboxyvinyl)-D-glucosamine. Phosphoenolpyruvate + UDP-N-acetyl-alpha-D-glucosamine <=> UDP-N-acetyl-3-(1-carboxyvinyl)-D-glucosamine + Orthophosphate (R00660, EC 2.5.1.7). Catalysed by UDP-N-acetylglucosamine 1-carboxyvinyltransferase: Mesop_2514, Mesop_5809.
Step 6: UDP-N-acetyl-3-(1-carboxyvinyl)-D-glucosamine => UDP-N-acetylmuramate. UDP-N-acetylmuramate + NAD+ <=> UDP-N-acetyl-3-(1-carboxyvinyl)-D-glucosamine + NADH + H+ (R03191, EC 1.3.1.98). Catalysed by UDP-N-acetylmuramate dehydrogenase: Mesop_3543. Alternatively: UDP-N-acetylmuramate + NADP+ <=> UDP-N-acetyl-3-(1-carboxyvinyl)-D-glucosamine + NADPH + H+ (R03192, EC 1.3.1.98). Catalysed by UDP-N-acetylmuramate dehydrogenase: Mesop_3543.

[ADP-LDmanHep biosynthesis, sedoheptulose-7P => ADP-LDmanHep (module M00064, complete in this genome)]
Step 1: Sedoheptulose 7-phosphate <=> D-glycero-beta-D-manno-Heptose 7-phosphate (R05645, EC 5.3.1.28). Catalysed by D-sedoheptulose 7-phosphate isomerase: Mesop_2379, Mesop_5518.
Step 2: D-glycero-beta-D-manno-Heptose 7-phosphate => D-glycero-beta-D-manno-Heptose 1,7-bisphosphate. ATP + D-glycero-beta-D-manno-Heptose 7-phosphate <=> ADP + D-glycero-beta-D-manno-Heptose 1,7-bisphosphate (R05646, EC 2.7.1.167). Catalysed by D-beta-D-heptose 7-phosphate kinase / D-beta-D-heptose 1-phosphate adenosyltransferase: Mesop_2378.
Step 3: D-glycero-beta-D-manno-Heptose 1,7-bisphosphate => D-glycero-beta-D-manno-Heptose 1-phosphate. D-glycero-beta-D-manno-Heptose 1,7-bisphosphate + H2O <=> D-glycero-beta-D-manno-Heptose 1-phosphate + Orthophosphate (R05647, EC 3.1.3.82). Catalysed by D-glycero-D-manno-heptose 1,7-bisphosphate phosphatase: Mesop_2380.
Step 4: D-glycero-beta-D-manno-Heptose 1-phosphate => ADP-D-glycero-beta-D-manno-heptose. ATP + D-glycero-beta-D-manno-Heptose 1-phosphate <=> Diphosphate + ADP-D-glycero-beta-D-manno-heptose (R05644, EC 2.7.7.70). Catalysed by D-beta-D-heptose 7-phosphate kinase / D-beta-D-heptose 1-phosphate adenosyltransferase: Mesop_2378.
Step 5: ADP-D-glycero-beta-D-manno-heptose <=> ADP-L-glycero-beta-D-manno-heptose (R05176, EC 5.1.3.20). Catalysed by ADP-L-glycero-D-manno-heptose 6-epimerase: Mesop_2376.

[UDP-Glc biosynthesis, Glc => UDP-Glc (module M00549, complete in this genome)]
Step 1: alpha-D-Glucose => alpha-D-Glucose 6-phosphate. ATP + alpha-D-Glucose <=> ADP + alpha-D-Glucose 6-phosphate (R01786, EC 2.7.1.2). Catalysed by glucokinase: Mesop_0786; glucokinase: Mesop_5822. Alternatively: Polyphosphate + alpha-D-Glucose <=> Polyphosphate + alpha-D-Glucose 6-phosphate (R02189, EC 2.7.1.63). Catalysed by polyphosphate glucokinase: Mesop_1099.
Step 2: alpha-D-Glucose 6-phosphate => D-Glucose 1-phosphate. D-Glucose 1-phosphate <=> alpha-D-Glucose 6-phosphate (R00959, EC 5.4.2.2). Catalysed by phosphoglucomutase: Mesop_5450; phosphomannomutase / phosphoglucomutase: Mesop_2978, Mesop_5436.
Step 3: D-Glucose 1-phosphate => UDP-glucose. UTP + D-Glucose 1-phosphate <=> Diphosphate + UDP-glucose (R00289, EC 2.7.7.9). Catalysed by UTP--glucose-1-phosphate uridylyltransferase: Mesop_0230, Mesop_1928.

[dTDP-L-Rha biosynthesis, Glc-1P => dTDP-L-Rha (module M00793, complete in this genome)]
Step 1: D-Glucose 1-phosphate => dTDP-glucose. dTTP + D-Glucose 1-phosphate <=> Diphosphate + dTDP-glucose (R02328, EC 2.7.7.24). Catalysed by glucose-1-phosphate thymidylyltransferase: Mesop_5472, Mesop_6553.
Step 2: dTDP-glucose => dTDP-4-oxo-6-deoxy-D-glucose. dTDP-glucose <=> dTDP-4-oxo-6-deoxy-D-glucose + H2O (R06513, EC 4.2.1.46). Catalysed by dTDP-glucose 4,6-dehydratase: Mesop_3836, Mesop_5470.
Step 3: dTDP-4-oxo-6-deoxy-D-glucose <=> dTDP-4-dehydro-beta-L-rhamnose (R06514, EC 5.1.3.13). Catalysed by dTDP-4-dehydrorhamnose 3,5-epimerase: Mesop_4914, Mesop_5471.
Step 4: dTDP-4-dehydro-beta-L-rhamnose => dTDP-L-rhamnose. dTDP-L-rhamnose + NADP+ <=> dTDP-4-dehydro-beta-L-rhamnose + NADPH + H+ (R02777, EC 1.1.1.133). Catalysed by dTDP-4-dehydrorhamnose reductase: Mesop_5469.

[UDP-Xyl/L-Ara biosynthesis, UDP-Glc => UDP-Xyl => UDP-L-Ala (module M00997, complete in this genome)]
Step 1: UDP-glucose => UDP-glucuronate. UDP-glucose + H2O + 2 NAD+ <=> UDP-glucuronate + 2 NADH + 2 H+ (R00286, EC 1.1.1.22). Catalysed by UDPglucose 6-dehydrogenase: Mesop_0240, Mesop_2113.
Step 2: UDP-glucuronate => UDP-D-xylose. UDP-glucuronate <=> UDP-D-xylose + CO2 (R01384, EC 4.1.1.35). Catalysed by UDP-glucuronate decarboxylase: Mesop_5222, Mesop_6541.
Step 3: UDP-D-xylose <=> UDP-L-arabinose. UDP-L-arabinose <=> UDP-D-xylose (R01473, EC 5.1.3.5). Catalysed by UDP-arabinose 4-epimerase: Mesop_5223.

[GDP-D-Rha biosynthesis, GDP-Man => GDP-D-Rha (module M01018, complete in this genome)]
Step 1: GDP-mannose => GDP-4-dehydro-6-deoxy-D-mannose. GDP-mannose <=> GDP-4-dehydro-6-deoxy-D-mannose + H2O (R00888, EC 4.2.1.47). Catalysed by GDPmannose 4,6-dehydratase: Mesop_2617.
Step 2: GDP-4-dehydro-6-deoxy-D-mannose => GDP-6-deoxy-D-mannose. GDP-6-deoxy-D-mannose + NAD+ <=> GDP-4-dehydro-6-deoxy-D-mannose + NADH + H+ (R03397, EC 1.1.1.281). Catalysed by GDP-4-dehydro-6-deoxy-D-mannose reductase: Mesop_2616. Alternatively: GDP-6-deoxy-D-mannose + NADP+ <=> GDP-4-dehydro-6-deoxy-D-mannose + NADPH + H+ (R03399, EC 1.1.1.281). Catalysed by GDP-4-dehydro-6-deoxy-D-mannose reductase: Mesop_2616.

[UDP-Galf biosynthesis, UDP-Glc => UDP-Galf (module M01004, complete in this genome)]
Step 1: UDP-glucose <=> UDP-alpha-D-galactose (R00291, EC 5.1.3.2). Catalysed by UDP-glucose 4-epimerase: Mesop_3860, Mesop_6604.
Step 2: UDP-alpha-D-galactose <=> UDP-alpha-D-galactofuranose (R00505, EC 5.4.99.9). Catalysed by UDP-galactopyranose mutase: Mesop_4669.

[CMP-KDO biosynthesis, ribulose-5P => CMP-KDO (module M00063, partly present)]
Step 1: D-Ribulose 5-phosphate => D-Arabinose 5-phosphate. D-Arabinose 5-phosphate <=> D-Ribulose 5-phosphate (R01530, EC 5.3.1.13). Catalysed by arabinose-5-phosphate isomerase: Mesop_1930.
Step 2: D-Arabinose 5-phosphate => 3-Deoxy-D-manno-octulosonate 8-phosphate. 3-Deoxy-D-manno-octulosonate 8-phosphate + Orthophosphate <=> Phosphoenolpyruvate + D-Arabinose 5-phosphate + H2O (R03254, EC 2.5.1.55). Catalysed by 2-dehydro-3-deoxyphosphooctonate aldolase (KDO 8-P synthase): Mesop_4551.
Step 3: 3-Deoxy-D-manno-octulosonate 8-phosphate => 3-Deoxy-D-manno-octulosonate. Reaction R03350. No gene is listed for this step.
Step 4: 3-Deoxy-D-manno-octulosonate => CMP-3-deoxy-D-manno-octulosonate. CTP + 3-Deoxy-D-manno-octulosonate <=> Diphosphate + CMP-3-deoxy-D-manno-octulosonate (R03351, EC 2.7.7.38). Catalysed by 3-deoxy-manno-octulosonate cytidylyltransferase (CMP-KDO synthetase): Mesop_0064.

[UDP-MurNAc biosynthesis, anhMurNAc => UDP-MurNAc (module M00996, partly present)]
Step 1: 1,6-Anhydro-N-acetyl-beta-muramate => N-Acetylmuramic acid 6-phosphate. ATP + 1,6-Anhydro-N-acetyl-beta-muramate + H2O <=> ADP + N-Acetylmuramic acid 6-phosphate (R12755, EC 2.7.1.170). Catalysed by anhydro-N-acetylmuramic acid kinase: Mesop_5817.
Step 2: N-Acetylmuramic acid 6-phosphate => N-Acetylmuramate. Reaction R11785. No gene is listed for this step.
Step 3: N-Acetylmuramate => N-Acetylmuramic acid alpha-1-phosphate. N-Acetylmuramate + ATP <=> N-Acetylmuramic acid alpha-1-phosphate + ADP (R11024, EC 2.7.1.221). Catalysed by N-acetylmuramate 1-kinase: Mesop_0402.
Step 4: N-Acetylmuramic acid alpha-1-phosphate => UDP-N-acetylmuramate. N-Acetylmuramic acid alpha-1-phosphate + UTP <=> UDP-N-acetylmuramate + Diphosphate (R11025, EC 2.7.7.99). Catalysed by N-acetyl-alpha-D-muramate 1-phosphate uridylyltransferase: Mesop_0403.

[GDP-DDmanHep biosynthesis, sedoheptulose-7P => GDP-DDmanHep (module M01028, partly present)]
Step 1: Sedoheptulose 7-phosphate <=> D-glycero-alpha-D-manno-Heptose 7-phosphate (R09769, EC 5.3.1.28). Catalysed by D-sedoheptulose 7-phosphate isomerase: Mesop_2379, Mesop_5518.
Step 2: D-glycero-alpha-D-manno-Heptose 7-phosphate => D-glycero-alpha-D-manno-Heptose 1,7-bisphosphate. Reaction R09770. No gene is listed for this step.
Step 3: D-glycero-alpha-D-manno-Heptose 1,7-bisphosphate => D-glycero-alpha-D-manno-Heptose 1-phosphate. D-glycero-alpha-D-manno-Heptose 1,7-bisphosphate + H2O <=> D-glycero-alpha-D-manno-Heptose 1-phosphate + Orthophosphate (R09771, EC 3.1.3.83). Catalysed by D-glycero-D-manno-heptose 1,7-bisphosphate phosphatase: Mesop_2380.
Step 4: D-glycero-alpha-D-manno-Heptose 1-phosphate => GDP-D-glycero-alpha-D-manno-heptose. Reaction R09772. No gene is listed for this step.

[Further reactions]
- D-Glucose 1-phosphate => CDP-glucose. CTP + D-Glucose 1-phosphate <=> Diphosphate + CDP-glucose (R00956, EC 2.7.7.33). Catalysed by glucose-1-phosphate cytidylyltransferase: Mesop_2969.
- CDP-3,6-dideoxy-D-glucose <=> CDP-3,6-dideoxy-D-mannose (R04266, EC 5.1.3.10). Catalysed by CDP-paratose 2-epimerase: Mesop_6535.
- D-Mannose 6-phosphate <=> D-Mannose 1-phosphate (R01818, EC 5.4.2.8). Catalysed by phosphomannomutase / phosphoglucomutase: Mesop_2978, Mesop_5436.
- UDP-glucuronate <=> UDP-D-galacturonate (R01385, EC 5.1.3.6). Catalysed by UDP-glucuronate 4-epimerase: Mesop_2112, Mesop_5473.
- D-Glucose 1-phosphate => ADP-glucose. ATP + D-Glucose 1-phosphate <=> Diphosphate + ADP-glucose (R00948, EC 2.7.7.27). Catalysed by glucose-1-phosphate adenylyltransferase: Mesop_5452.
- dTDP-6-deoxy-beta-L-talose <=> dTDP-L-rhamnose (R10279, EC 5.1.3.25). Catalysed by dTDP-L-rhamnose 4-epimerase: Mesop_6534.
- alpha-D-Glucose 6-phosphate <=> D-Fructose 6-phosphate (R13199, EC 5.3.1.9). Catalysed by glucose-6-phosphate isomerase: Mesop_0127.
- UDP-L-arabinose <=> UDP-L-arabinofuranose (R09009, EC 5.4.99.9). Catalysed by UDP-galactopyranose mutase: Mesop_4669.
- N-Acetyl-D-glucosamine => N-Acetyl-alpha-D-glucosamine 1-phosphate. N-Acetyl-D-glucosamine + ATP <=> N-Acetyl-alpha-D-glucosamine 1-phosphate + ADP (R08968, EC 2.7.1.162, 2.7.1.-). Catalysed by N-acetylmuramate 1-kinase: Mesop_0402.
- D-Fructose => D-Fructose 6-phosphate. ATP + D-Fructose <=> ADP + D-Fructose 6-phosphate (R00760, EC 2.7.1.4). Catalysed by fructokinase: Mesop_5460.

[Modules complete in this genome]
- ADP-LDmanHep biosynthesis, sedoheptulose-7P => ADP-LDmanHep (M00064)
- UDP-Glc biosynthesis, Glc => UDP-Glc (M00549)
- dTDP-L-Rha biosynthesis, Glc-1P => dTDP-L-Rha (M00793)
- UDP-GlcNAc biosynthesis, prokaryotes, Fru-6P => UDP-GlcNAc (M00909)
- UDP-MurNAc biosynthesis, Fru-6P => UDP-MurNAc (M00995)
- UDP-Xyl/L-Ara biosynthesis, UDP-Glc => UDP-Xyl => UDP-L-Ala (M00997)
- UDP-GlcA/GalA biosynthesis, UDP-Glc => UDP-GlcA => UDP-GalA (M00999)
- UDP-Galf biosynthesis, UDP-Glc => UDP-Galf (M01004)
- GDP-D-Rha biosynthesis, GDP-Man => GDP-D-Rha (M01018)
